One subsystem of ML_bin_26_pep (JianfengLiu1/Biohydrogen_GEMs_iMeta), a genome-scale metabolic model of an organism or community that the file does not name: 60 reactions and 48 genes.
The model file names no subsystems; reactions are grouped by the subsystem or pathway that their identifiers have in BiGG, VMH, KEGG or MetaCyc, so a group may be only a fragment of its pathway.

1. 1,3-propanediol dehydrogenase
   3-Hydroxypropanal + H+ + NADPH <-> 1,3-Propanediol + NADP+  (cytosol)
   Genes: ML_bin_26_GM001441

2. N-Acetylneuraminate lyase, EC 4.1.3.3
   N-Acetylneuraminate -> N-Acetyl-D-mannosamine + Pyruvate  (cytosol)
   Rhea 23296, 23297; KEGG R01811; MetaNetX MNXR95296

3. N-acetyl-D-mannosamine kinase, EC 2.7.1.60
   N-Acetyl-D-mannosamine + ATP -> N-Acetyl-D-mannosamine 6-phosphate + ADP + H+  (cytosol)
   Genes: ML_bin_26_GM000097
   Rhea 25253, 25254; KEGG R02705; MetaNetX MNXR95805

4. N-acetylmannosamine 6-phosphate epimerase, EC 5.1.3.9
   N-Acetyl-D-mannosamine 6-phosphate <-> N-Acetyl-D-glucosamine 6-phosphate  (cytosol)
   Rhea 25257, 25258; KEGG R02087; MetaNetX MNXR95804

5. N-acetylglucosamine-6-phosphate deacetylase, EC 3.5.1.25
   N-Acetyl-D-glucosamine 6-phosphate + H2O -> Acetate + D-Glucosamine 6-phosphate  (cytosol)
   Genes: ML_bin_26_GM002343
   Rhea 22936, 22937; KEGG R02059; MetaNetX MNXR95528

6. Glucosamine-6-phosphate deaminase, EC 3.5.99.6
   D-Glucosamine 6-phosphate + H2O -> D-Fructose 6-phosphate + Ammonium  (cytosol)
   Genes: ML_bin_26_GM001204
   KEGG R00765; MetaNetX MNXR99905

7. Mannose-6-phosphate isomerase, EC 5.3.1.8
   D-Mannose 6-phosphate <-> D-Fructose 6-phosphate  (cytosol)
   Genes: ML_bin_26_GM001196
   KEGG R01819; MetaNetX MNXR101382

8. L-arabinose isomerase, EC 5.3.1.4, 5.3.1.5
   L-Arabinose <-> L-Ribulose  (cytosol)
   MetaNetX MNXR95922

9. L-ribulokinase (L-ribulose), EC 2.7.1.16
   ATP + L-Ribulose -> ADP + H+ + L-Ribulose 5-phosphate  (cytosol)
   Genes: ML_bin_26_GM001457
   Rhea 22072, 22073; KEGG R02439; MetaNetX MNXR103433

10. L-ribulose-phosphate 4-epimerase, EC 5.1.3.4
   L-Ribulose 5-phosphate <-> D-Xylulose 5-phosphate  (cytosol)
   Genes: ML_bin_26_GM001453
   Rhea 22368, 22369; KEGG R05850; MetaNetX MNXR103434

11. 3,5-cyclic-nucleotide phosphodiesterase
   Cyclic diguanosine monophosphate + H2O -> 5-Phosphoguanylyl(3->5)guanosine + H+  (cytosol)
   Genes: ML_bin_26_GM000347 or ML_bin_26_GM000348 or ML_bin_26_GM000616 or ML_bin_26_GM000953 or ML_bin_26_GM001286 or ML_bin_26_GM001780 or ML_bin_26_GM002197
   MetaNetX MNXR96524

12. Deoxyribokinase, EC 2.7.1.15
   ATP + Deoxyribose -> 2-Deoxy-D-ribose 5-phosphate + ADP + H+  (cytosol)
   Genes: ML_bin_26_GM001805
   KEGG R02750; MetaNetX MNXR97781

13. Deoxyribose-phosphate aldolase, EC 4.1.2.4
   2-Deoxy-D-ribose 5-phosphate -> Acetaldehyde + Glyceraldehyde 3-phosphate  (cytosol)
   Genes: ML_bin_26_GM001710
   Rhea 12821, 12822; KEGG R01066; MetaNetX MNXR97787

14. Aldehyde dehydrogenase (acetaldehyde, NADP), EC 1.2.1.-, 1.2.1.4, 1.2.1.5
   Acetaldehyde + H2O + NADP+ -> Acetate + 2 H+ + NADPH  (cytosol)
   Genes: ML_bin_26_GM001441 or ML_bin_26_GM002473
   Rhea 25298, 25299; KEGG R00711; MetaNetX MNXR95750

15. Tagatose-bisphosphate aldolase, EC 4.1.2.40
   D-Tagatose 1,6-biphosphate <-> Dihydroxyacetone phosphate + Glyceraldehyde 3-phosphate  (cytosol)
   Rhea 22948, 22949; KEGG R01069; MetaNetX MNXR104798

16. Glycerol-3-phosphate dehydrogenase (NADP), EC 1.1.1.94
   Glycerol 3-phosphate + NADP+ <-> Dihydroxyacetone phosphate + H+ + NADPH  (cytosol)
   Genes: ML_bin_26_GM001698
   Rhea 11096, 11097; KEGG R00844; MetaNetX MNXR99877

17. Phosphopentomutase 2 (deoxyribose), EC 5.4.2.7
   2-Deoxy-D-ribose 1-phosphate <-> 2-Deoxy-D-ribose 5-phosphate  (cytosol)
   Genes: ML_bin_26_GM002483
   Rhea 25205, 25206; KEGG R02749; MetaNetX MNXR103116

18. Fructose-1-phosphate kinase, EC 2.7.1.56
   ATP + D-Fructose 1-phosphate -> ADP + D-Fructose 1,6-bisphosphate + H+  (cytosol)
   Genes: ML_bin_26_GM000450
   Rhea 14213, 14214; MetaNetX MNXR99652

19. A-galactosidase (melibiose), EC 3.2.1.22
   H2O + Melibiose -> D-Galactose + D-Glucose  (cytosol)
   Genes: ML_bin_26_GM000271 or ML_bin_26_GM001918
   MetaNetX MNXR138470

20. Galactokinase, EC 2.7.1.6
   ATP + D-Galactose <-> ADP + Alpha-D-Galactose 1-phosphate + H+  (cytosol)
   Genes: ML_bin_26_GM001708
   Rhea 13553, 13554; KEGG R01092; MetaNetX MNXR99985

21. Xylose isomerase, EC 5.3.1.5
   D-Glucose <-> D-Fructose  (cytosol)
   Genes: ML_bin_26_GM000098
   Rhea 28546, 28547; KEGG R00307; MetaNetX MNXR105254

22. Glycolate oxidase
   2-Demethylmenaquinone 8 + Glycolate -> 2-Demethylmenaquinol 8 + Glyoxylate  (cytosol)
   MetaNetX MNXR100341

23. Glycerol kinase, EC 2.7.1.30
   ATP + Glycerol -> ADP + Glycerol 3-phosphate + H+  (cytosol)
   Genes: ML_bin_26_GM000131
   Rhea 21644, 21645; KEGG R00847; MetaNetX MNXR100348

24. Glucuronate isomerase (D-glucuronate), EC 5.3.1.12
   D-Glucuronate <-> D-Fructuronate  (cytosol)
   Genes: ML_bin_26_GM001526
   Rhea 13049, 13050; KEGG R01482; MetaNetX MNXR100468

25. Mannonate oxidoreductase, EC 1.1.1.57
   D-Mannonate + NAD+ <-> D-Fructuronate + H+ + NADH  (cytosol)
   Genes: ML_bin_26_GM001525
   Rhea 15729, 15730; KEGG R02454; MetaNetX MNXR101389

26. Glucuronate isomerase (D-galacturonate), EC 5.3.1.12
   D-Galacturonate <-> D-Tagaturonate  (cytosol)
   Genes: ML_bin_26_GM001526
   KEGG R01983; MetaNetX MNXR100469

27. 3-phosphohydroxypyruvate phosphatase
   3-Phosphohydroxypyruvate + H2O -> Hydroxypyruvate + Phosphate  (cytosol)

28. Hydroxypyruvate reductase (NADH), EC 1.1.1.26, 1.1.1.29, 1.1.1.81
   H+ + Hydroxypyruvate + NADH -> (R)-Glycerate + NAD+  (cytosol)
   Genes: ML_bin_26_GM000352 or ML_bin_26_GM002267
   Rhea 17905, 17906; KEGG R01388; MetaNetX MNXR100325

29. Tartronate semialdehyde reductase, EC 1.1.1.60
   2-Hydroxy-3-oxopropanoate + H+ + NADH <-> (R)-Glycerate + NAD+  (cytosol)
   Genes: ML_bin_26_GM000663
   Rhea 18845, 18846; KEGG R01745; MetaNetX MNXR100682

30. Hydroxypyruvate reductase (NADPH), EC 1.1.1.79, 1.1.1.81
   H+ + Hydroxypyruvate + NADPH -> (R)-Glycerate + NADP+  (cytosol)
   Genes: ML_bin_26_GM002267
   Rhea 18657, 18658; KEGG R01392; MetaNetX MNXR100336

31. B-galactosidase, EC 3.2.1.108, 3.2.1.23
   H2O + Lactose -> D-Galactose + D-Glucose  (cytosol)
   Genes: ML_bin_26_GM000709 or ML_bin_26_GM001076
   Rhea 10076, 10077; KEGG R01100, R06114; MetaNetX MNXR101000

32. B-galactosidase, EC 3.2.1.108, 3.2.1.23
   H2O + Lactose -> D-Galactose + D-Glucose  (periplasm)
   Genes: ML_bin_26_GM001624
   Rhea 10076, 10077; KEGG R01100, R06114; MetaNetX MNXR101000

33. 2-methylcitrate dehydratase, EC 4.2.1.79
   2-Methylcitrate -> Cis-2-Methylaconitate + H2O  (cytosol)
   Rhea 17725, 17726; KEGG R04424; MetaNetX MNXR101413

34. 2-methylisocitrate dehydratase, EC 4.2.1.99
   Cis-2-Methylaconitate + H2O <-> Methylisocitrate  (cytosol)
   Genes: ML_bin_26_GM002283
   Rhea 17941, 17942; KEGG R04425; MetaNetX MNXR101580

35. Maltodextrin glucosidase (maltoheptaose), EC 3.2.1.20
   H2O + Maltoheptaose -> D-Glucose + Maltohexaose  (cytosol)
   Genes: ML_bin_26_GM000221
   MetaNetX MNXR101623

36. Maltodextrin glucosidase (maltohexaose), EC 3.2.1.20
   H2O + Maltohexaose -> D-Glucose + Maltopentaose  (cytosol)
   Genes: ML_bin_26_GM000221
   MetaNetX MNXR101622

37. Maltodextrin glucosidase (maltopentaose), EC 3.2.1.20, 3.2.1.74
   H2O + Maltopentaose -> D-Glucose + Maltotetraose  (cytosol)
   Genes: ML_bin_26_GM000221
   MetaNetX MNXR101621

38. Maltodextrin glucosidase (maltotetraose)
   H2O + Maltotetraose -> D-Glucose + Maltotriose  (cytosol)
   Genes: ML_bin_26_GM000221
   MetaNetX MNXR101620

39. Maltodextrin glucosidase (maltotriose), EC 3.2.1.20
   H2O + Maltotriose -> D-Glucose + Maltose  (cytosol)
   Genes: ML_bin_26_GM000221
   MetaNetX MNXR101619

40. Maltose trehalose isomerase, EC 5.4.99.16
   Trehalose <-> Maltose  (cytosol)
   Genes: ML_bin_26_GM000567
   Rhea 15145, 15146; KEGG R01557, R06218; MetaNetX MNXR101757

41. Methylmalonyl-CoA decarboxylase, EC 4.1.1.41, 4.1.1.9
   H+ + (S)-Methylmalonyl-CoA -> CO2 + Propanoyl-CoA  (cytosol)
   Rhea 21396, 21397; KEGG R00923; MetaNetX MNXR101656

42. Propanoyl-CoA: succinate CoA-transferase, EC 2.8.3.1
   Propanoyl-CoA + Succinate -> Propionate (n-C3:0) + Succinyl-CoA  (cytosol)
   MetaNetX MNXR103103

43. Propionate kinase, EC 2.7.2.15
   ADP + Propanoyl phosphate <-> ATP + Propionate (n-C3:0)  (cytosol)
   Genes: ML_bin_26_GM002054
   MetaNetX MNXR95897

44. D-mannonate hydrolyase, EC 4.2.1.8
   D-Mannonate -> 2-Dehydro-3-deoxy-D-gluconate + H2O  (cytosol)
   Genes: ML_bin_26_GM001523
   Rhea 20097, 20098; KEGG R05606; MetaNetX MNXR138624

45. 2-dehydro-3-deoxygluconokinase, EC 2.7.1.178, 2.7.1.45
   2-Dehydro-3-deoxy-D-gluconate + ATP -> 2-Dehydro-3-deoxy-D-gluconate 6-phosphate + ADP + H+  (cytosol)
   Genes: ML_bin_26_GM002096
   Rhea 14797, 14798; KEGG R01541; MetaNetX MNXR138209

46. Phosphofructokinase, EC 2.7.1.11, 2.7.1.144, 2.7.1.56
   ATP + D-Tagatose 6-phosphate -> ADP + H+ + D-Tagatose 1,6-biphosphate  (cytosol)
   Genes: ML_bin_26_GM001092
   Rhea 12420, 12421; KEGG R03236; MetaNetX MNXR102509

47. Phosphoglucomutase, EC 5.4.2.2, 5.4.2.5, 5.4.2.8
   D-Glucose 1-phosphate <-> D-Glucose 6-phosphate  (cytosol)
   Genes: ML_bin_26_GM002429
   KEGG R08639; MetaNetX MNXR102548

48. Alpha,alpha-trehalose-phosphate synthase (UDP-forming), EC 2.4.1.15
   D-Glucose 6-phosphate + UDPglucose -> H+ + Alpha,alpha'-Trehalose 6-phosphate + UDP  (cytosol)
   Rhea 18889, 18890; KEGG R00836, R06043; MetaNetX MNXR143415

49. Trehalose-6-phosphate hydrolase, EC 3.2.1.122, 3.2.1.93
   H2O + Alpha,alpha'-Trehalose 6-phosphate -> D-Glucose 6-phosphate + D-Glucose  (cytosol)
   Genes: ML_bin_26_GM000221
   Rhea 23008, 23009; KEGG R00837, R06113; MetaNetX MNXR104925

50. Phosphomannomutase, EC 5.4.2.8
   D-Mannose 1-phosphate <-> D-Mannose 6-phosphate  (cytosol)
   Genes: ML_bin_26_GM000259 or ML_bin_26_GM001656
   Rhea 11140, 11141; KEGG R01818; MetaNetX MNXR101729

51. Phosphopentomutase, EC 5.4.2.2, 5.4.2.7
   Alpha-D-Ribose 1-phosphate <-> Alpha-D-Ribose 5-phosphate  (cytosol)
   Genes: ML_bin_26_GM002483
   MetaNetX MNXR103115

52. Ribokinase, EC 2.7.1.15
   ATP + D-Ribose -> ADP + H+ + Alpha-D-Ribose 5-phosphate  (cytosol)
   Genes: ML_bin_26_GM001805
   MetaNetX MNXR103431

53. Sucrose hydrolyzing enzyme, EC 2.4.1.10, 2.4.1.4, 2.4.1.9, 3.2.1.10, 3.2.1.20, 3.2.1.26, 3.2.1.48
   H2O + Sucrose -> D-Fructose + D-Glucose  (cytosol)
   Genes: ML_bin_26_GM000221
   KEGG R00801, R06087; MetaNetX MNXR104638

54. UDPglucose 4-epimerase, EC 5.1.3.2
   UDPglucose <-> UDPgalactose  (cytosol)
   Genes: ML_bin_26_GM000071 or ML_bin_26_GM001707
   Rhea 22168, 22169; KEGG R00291; MetaNetX MNXR143428

55. Xylose isomerase, EC 5.3.1.5
   D-Xylose <-> D-Xylulose  (cytosol)
   Genes: ML_bin_26_GM000098
   Rhea 22816, 22817; KEGG R01432; MetaNetX MNXR105253

56. Xylulokinase, EC 2.7.1.17
   ATP + D-Xylulose -> ADP + H+ + D-Xylulose 5-phosphate  (cytosol)
   Genes: ML_bin_26_GM000096
   Rhea 10964, 10965; KEGG R01639; MetaNetX MNXR105255

57. 5-dehydro-D-gluconate reductase, EC 1.1.1.69
   5-Dehydro-D-gluconate + H+ + NADPH -> D-Gluconate + NADP+  (cytosol)
   Genes: ML_bin_26_GM000004
   Rhea 23936, 23937; KEGG R01740; MetaNetX MNXR95065

58. 5-keto-D-gluconate 5-reductase
   D-Gluconate + NAD+ <-> 5-Dehydro-D-gluconate + H+ + NADH  (cytosol)
   Genes: ML_bin_26_GM000004

59. Phenylacetate-CoA ligase, EC 6.2.1.30
   ATP + CoA + Phenylacetic acid -> AMP + Phenylacetyl-CoA + Diphosphate  (cytosol)
   Genes: ML_bin_26_GM000531
   Rhea 20956, 20957; KEGG R02539; MetaNetX MNXR102315

60. Phenylacetyl-CoA thioesterase
   H2O + Phenylacetyl-CoA -> CoA + H+ + Phenylacetic acid  (cytosol)

Subsystem: Alternate Carbon Metabolism